Path2Models BMID000000142050: Lipopolysaccharide biosynthesis
Organism: Corynebacterium diphtheriae (strain 241)
1 reaction and 2 genes.
The model assigns no subsystems; reactions are grouped by the KEGG pathway of their KEGG reaction, so a group may be only a fragment of its pathway. Arrows are two-way because the pipeline did not curate directions.

- (KDO)2-(lauroyl)-lipid IVA + holo-[acyl-carrier protein] <=> a dodecanoyl-[acp] + (KDO)2-lipid IVA in the intracellular. R05146 (EC 2.3.1.-), encoded by CD241_1327 or MetaCyc_GHE3_1360_MONOMER.

Genes: CD241_1327, MetaCyc_GHE3_1360_MONOMER